One subsystem of EMBL GEMs Actinomyces timonensis DSM 23838 7400942, a genome-scale metabolic model of Actinomyces timonensis DSM 23838 7400942: 5 reactions and 5 genes.
The model file names no subsystems; reactions are grouped by the subsystem or pathway that their identifiers have in BiGG, VMH, KEGG or MetaCyc, so a group may be only a fragment of its pathway.

reaction | equation | compartment | EC | gene rule | PMID
Carbamate kinase | ATP + CO2 + Ammonium <=> ADP + Carbamoyl phosphate + 2 H+ | cytosol | 2.7.2.2 | WP_017177603.1 | -
GLYCL 2 | CO2 + 5,10-Methylenetetrahydrofolate + Nicotinamide adenine dinucleotide - reduced + Ammonium => Glycine + Nicotinamide adenine dinucleotide + 5,6,7,8-Tetrahydrofolate | cytosol | 2.1.2.10 | WP_017178281.1 | -
Nitric Oxide reductase (cytochrome b) periplasmic | Menaquinol 8 [cytosol] + 2 Nitric oxide [periplasm] => Menaquinone 8 [cytosol] + H2O [periplasm] + Nitrous oxide [periplasm] | several | - | WP_026048556.1 | -
Nitrite Reductase (Menaquinole-8, periplasm) | 3 Menaquinol 8 [cytosol] + 2 H+ [periplasm] + Nitrite [periplasm] => 3 Menaquinone 8 [cytosol] + 2 H2O [periplasm] + Ammonium [periplasm] | several | - | WP_017178331.1 and WP_017178333.1 | -
Nitrite reductase (cytochrome) periplasmic | 8 H+ + Nitrite + 6 Periplasmic cytochromes c type - reduced => 2 H2O + Ammonium + 6 Periplasmic cytochromes c type oxidized | periplasm | - | WP_017178333.1 | -

Genes: WP_017177603.1, WP_017178281.1, WP_026048556.1, WP_017178331.1, WP_017178333.1

Subsystem: Nitrogen metabolism